Histidine metabolism in Lactiplantibacillus plantarum ZJ316
Subsystem of 1284663.3 (emmamglass/PATHGENN), a genome-scale metabolic model of Lactiplantibacillus plantarum ZJ316. It holds 13 reactions and 14 genes.
The model file names no subsystems; reactions are grouped by the subsystem or pathway that their identifiers have in BiGG, VMH, KEGG or MetaCyc, so a group may be only a fragment of its pathway.
Gene identifiers with a prefix, such as lpt:zj316_2484, appear to be sequence matches in KEGG and can belong to other species.

reaction | equation | compartment | EC | gene rule | PMID
Phosphoribosyladenosine Triphosphate:Pyrophosphate Phosphoribosyltransferase | ATP + PRPP → Phosphoribosyl-ATP + PPi + H+ | cytosol | 2.4.2.17 | lpt:zj316_2484 or lpl:lp_2560 | -
Phosphoribosyl-Atp Pyrophosphatase | H2O + Phosphoribosyl-ATP → Phosphoribosyl-AMP + PPi + 2 H+ | cytosol | 3.6.1.31 | lpl:lp_2552 | -
1-(5-phospho-D-ribosyl)-AMP 1,6-hydrolase | H2O + Phosphoribosyl-AMP ⇌ phosphoribosylformiminoaicar-phosphate | cytosol | 3.5.4.19 | lpl:lp_2553 | -
1-(5-Phosphoribosyl)-5-[(5-Phosphoribosylamino)Methylideneamino]Imidazole-4-Carboxamide Ketol-Isomerase | phosphoribosylformiminoaicar-phosphate ⇌ phosphoribulosylformimino-AICAR-phosphate | cytosol | 5.3.1.16 | lpl:lp_2556 | -
GLUTAMIDOTRANS-RXN | L-Glutamine + phosphoribulosylformimino-AICAR-phosphate → D-erythro-imidazol-glycerol-phosphate + L-Glutamate + H+ + AICAR | cytosol | 2.4.2.-, 4.1.3.-, 4.3.2.10 | lpt:zj316_2480 or lpt:zj316_2478 | -
5-Amino-2-oxopentanoate:2-oxoglutarate aminotransferase | L-Glutamate + imidazole acetol-phosphate ⇌ L-histidinol-phosphate + 2-Oxoglutarate | cytosol | 2.6.1.9 | lpt:zj316_2475 | -
HISTIDPHOS-RXN | H2O + L-histidinol-phosphate → Phosphate + L-Histidinol | cytosol | 3.1.3.15 | lpt:zj316_2485 | -
Histidinol dehydrogenase | L-Histidinol + NAD ⇌ NADH + H+ + L-Histidinal | cytosol | 1.1.1.23 | lpt:zj316_2482 | -
Histidinal dehydrogenase | L-Histidinal + H2O + NAD ⇌ L-Histidine + NADH + 2 H+ | cytosol | 1.1.1.23 | lpt:zj316_2482 | -
D-erythro-1-(Imidazol-4-yl)glycerol 3-phosphate hydro-lyase | D-erythro-imidazol-glycerol-phosphate → imidazole acetol-phosphate + H2O | cytosol | 4.2.1.19 | lpl:lp_2558 | -
Imidazole acetaldehyde:NAD+ oxidoreductase | Imidazole acetaldehyde + H2O + NAD ⇌ 4-Imidazoleacetate + NADH + 2 H+ | cytosol | 1.2.1.3 | bxe:Bxe_A0172 | -
4-imidazolone-5-propanoate amidohydrolase | 4-Imidazolone-5-propanoate + H2O → N-Formimino-L-glutamate | cytosol | 3.5.2.7 | ppsl:BJP27_03880 | -
N-Formimino-L-glutamate iminohydrolase | N-Formimino-L-glutamate + H2O ⇌ N-Formyl-L-glutamate + NH3 | cytosol | 3.5.3.13 | mno:Mnod_1040 | -

Genes: lpl:lp_2556, lpt:zj316_2484, lpl:lp_2560, mno:Mnod_1040, lpl:lp_2552, lpt:zj316_2480, lpt:zj316_2478, lpt:zj316_2482, lpl:lp_2558, bxe:Bxe_A0172, lpt:zj316_2475, ppsl:BJP27_03880, lpl:lp_2553, lpt:zj316_2485